A KEGG organism pathway
Organism: Salmonella enterica subsp. enterica serovar Typhi P-stx-12 (Prokaryotes > Bacteria > Enterobacteria > Salmonella)
The steps and any description are KEGG's general ones. This genome's genes are matched to them by orthology.
Only part of this genome's gene assignments is listed here.

Genes:
* STBHUCCB_2970: Ribonuclease 3 [K03685; EC 3.1.26.3]
* STBHUCCB_46560: Oligoribonuclease [K13288; EC 3.1.-.-]

The pathway described above: Ribosome biogenesis in eukaryotes - Salmonella enterica subsp. enterica serovar Typhi P-stx-12
KEGG pathway sex03008
Class: Genetic Information Processing > Translation

Ribosomes are the cellular factories responsible for making proteins. In eukaryotes, ribosome biogenesis involves the production and correct assembly of four rRNAs and about 80 ribosomal proteins. It requires hundreds of factors not present in the mature particle. In the absence of these proteins, ribosome biogenesis is stalled and cell growth is terminated even under optimal growth conditions. The primary pre-rRNA transcript is assembled into the 90S pre-ribosome, which contains both 40S and 60S assembly factors. Within this complex, the pre-rRNA is cleaved. pre-60S ribosomes are subjected to several sequential processing steps in the nucleoplasm involving numerous assembly intermediates before it is exported to the cytoplasm and matured into the 60S ribosomal subunit. The pre-40S ribosome is matured to the small ribosomal subunit in the cytoplasm by cleavage.
